Cardiolipin Biosynthesis CL(12:0/14:0/18:1(11Z)/28:1(9Z)) (PW006286)

Organism: Saccharomyces cerevisiae S288C
Source: YMDB

Proteins:
Probable 1-acyl-sn-glycerol-3-phosphate acyltransferase (SLC1, YDL052C, P33333); Glycerol-3-phosphate O-acyltransferase 1 (GPT1, YBL011W, P32784); Glycerol-3-phosphate O-acyltransferase 2 (GPT2, YKR067W, P36148); Lysophospholipid acyltransferase (ALE1, YOR175C, Q08548); CDP-diacylglycerol--glycerol-3-phosphate 3-phosphatidyltransferase (PGS1, YCL004W, P25578); Phosphatidate cytidylyltransferase (CDS1, YBR029C, P38221); Cardiolipin synthase (CRD1, YDL142C, Q07560); Lipase 5 (TGL5, YOR081C, Q12043); Lipase 4 (TGL4, YKR089C, P36165); Phosphatidylglycerophosphatase GEP4, mitochondrial (GEP4, YHR100C, P38812); Taz1p (N1NWI7); Cld1p (N1P9W4); Mitochondrial distribution and morphology protein 35 (MDM35, YKL053C-A, O60200); Mitochondrial distribution and morphology protein 10 (MDM10, YAL010C, P18409); Maintenance of mitochondrial morphology protein 1 (MMM1, YLL006W, P41800); Mitochondrial distribution and morphology protein 34 (MDM34, YGL219C, P53083); Phosphatidate cytidylyltransferase, mitochondrial (TAM41, YGR046W, P53230); Protein UPS1, mitochondrial (UPS1, YLR193C, Q05776); Lysophosphatidic acid:oleoyl-CoA acyltransferase 1 (LOA1, YPR139C, Q06508); Mitochondrial distribution and morphology protein 12 (MDM12, YOL009C, Q92328)

Metabolites:
Coenzyme A; Glycerol 3-phosphate; Pyrophosphate; LPA(16:0/0:0); Cytidine triphosphate; Palmityl-CoA; Dihydroxyacetone phosphate; Cytidine monophosphate; NADPH; NADP; hexadec-2-enoyl-CoA; palmitoyl-CoA; hydron; water; phosphate; PA(16:0/16:1(9Z)); CL(12:0/14:0/18:1(11Z)/28:1(9Z)); 1-MLCL(0:0/16:0/16:0/16:0); 2-MLCL(16:0/16:0/16:0/0:0); CDP-DG(12:0/14:0); CDP-DG(18:1(11Z)/28:1(9Z)); PA(12:0/14:0); PGP(16:0/16:0); PG(16:0/16:0); Glycerone phosphate

Reactions of these enzymes among the pathway's metabolites:
1. PA(12:0/14:0) + Hydrogen Ion + Cytidine triphosphate => Pyrophosphate + CDP-DG(12:0/14:0); enzyme: Phosphatidate cytidylyltransferase (CDS1), Phosphatidate cytidylyltransferase, mitochondrial (TAM41)
2. CDP-DG(12:0/14:0) + Glycerol 3-phosphate => PGP(16:0/16:0) + Hydrogen Ion + Cytidine monophosphate; enzyme: CDP-diacylglycerol--glycerol-3-phosphate 3-phosphatidyltransferase (PGS1)
3. PGP(16:0/16:0) + water => phosphate + PG(16:0/16:0); enzyme: Phosphatidylglycerophosphatase GEP4, mitochondrial (GEP4)
4. PG(16:0/16:0) + CDP-DG(18:1(11Z)/28:1(9Z)) => Cytidine monophosphate + Hydrogen Ion + CL(12:0/14:0/18:1(11Z)/28:1(9Z)); enzyme: Cardiolipin synthase (CRD1)
5. CL(12:0/14:0/18:1(11Z)/28:1(9Z)) => 1-MLCL(0:0/16:0/16:0/16:0); enzyme: Cld1p (N1P9W4)
6. 2-MLCL(16:0/16:0/16:0/0:0) => CL(12:0/14:0/18:1(11Z)/28:1(9Z)); enzyme: Taz1p (N1NWI7)